Glycine and Serine Metabolism in an organism or community that the file does not name
Subsystem of lane122s000540_bin.1.p (franciscozorrilla/soil_auxo), a genome-scale metabolic model of an organism or community that the file does not name. It holds 10 reactions and 19 genes.
The model file names no subsystems; reactions are grouped by the subsystem or pathway that their identifiers have in BiGG, VMH, KEGG or MetaCyc, so a group may be only a fragment of its pathway.

1. D-serine dehydrogenase (DSERDHr)
   Nicotinamide adenine dinucleotide phosphate + D-Serine <-> 2-Aminomalonate semialdehyde + H+ + Nicotinamide adenine dinucleotide phosphate - reduced  (cytosol)
   Genes: NODE_9_length_152568_cov_14_830200_57

2. L-serine dehydrogenase (LSERDHr), EC 1.1.1.276
   Nicotinamide adenine dinucleotide phosphate + L-Serine <-> 2-Aminomalonate semialdehyde + H+ + Nicotinamide adenine dinucleotide phosphate - reduced  (cytosol)
   Genes: NODE_20_length_99052_cov_15_453882_35 or NODE_9_length_152568_cov_14_830200_57

3. Glycine hydroxymethyltransferase, reversible (GHMT2r), EC 2.1.2.1
   L-Serine + 5,6,7,8-Tetrahydrofolate <-> Glycine + H2O + 5,10-Methylenetetrahydrofolate  (cytosol)
   Genes: NODE_14_length_134205_cov_15_818606_81 or NODE_15_length_130735_cov_16_262020_84 or NODE_2_length_257343_cov_15_706751_40 or NODE_5_length_194480_cov_15_823300_41 or NODE_9_length_152568_cov_14_830200_58

4. Glycine C-acetyltransferase (GLYAT), EC 2.3.1.29, 2.3.1.37
   Acetyl-CoA + Glycine <-> L-2-Amino-3-oxobutanoate + Coenzyme A  (cytosol)
   Genes: NODE_43_length_55254_cov_14_744223_30

5. Phosphoglycerate dehydrogenase (PGCD), EC 1.1.1.95
   3-Phospho-D-glycerate + Nicotinamide adenine dinucleotide -> 3-Phosphohydroxypyruvate + H+ + Nicotinamide adenine dinucleotide - reduced  (cytosol)
   Genes: NODE_10_length_151200_cov_15_114807_71 or NODE_40_length_63422_cov_16_964670_48 or NODE_44_length_53896_cov_16_951504_38 or NODE_75_length_33121_cov_15_305562_8

6. Phosphoserine transaminase (PSERT), EC 2.6.1.52
   3-Phosphohydroxypyruvate + L-Glutamate -> 2-Oxoglutarate + O-Phospho-L-serine  (cytosol)
   Genes: NODE_23_length_96891_cov_15_022032_26

7. Sarcosine oxidase (SARCOX), EC 1.5.3.1
   H2O + O2 + Sarcosine -> Formaldehyde + Glycine + Hydrogen peroxide  (cytosol)
   Genes: NODE_54_length_45008_cov_16_946763_20 or NODE_6_length_182343_cov_16_619101_87

8. L-serine deaminase (SERD_L), EC 4.3.1.15, 4.3.1.17, 4.3.1.19
   L-Serine -> Ammonium + Pyruvate  (cytosol)
   Genes: NODE_18_length_103503_cov_15_267312_70 or NODE_20_length_99052_cov_15_453882_24 or NODE_7_length_170295_cov_15_512772_87

9. L-threonine dehydrogenase (THRD), EC 1.1.1.103
   Nicotinamide adenine dinucleotide + L-Threonine -> L-2-Amino-3-oxobutanoate + H+ + Nicotinamide adenine dinucleotide - reduced  (cytosol)
   Genes: NODE_43_length_55254_cov_14_744223_29

10. Homoserine dehydrogenase  NADH   irreversible (HSDxi), EC 1.1.1.3
   L-Aspartate 4-semialdehyde + H+ + Nicotinamide adenine dinucleotide - reduced -> L-Homoserine + Nicotinamide adenine dinucleotide  (cytosol)